AGORA2 Bacteroides sartorii dnLKV3: Exchange/demand reaction
Organism: Bacteroides sartorii dnLKV3
118 reactions and 101 genes.

1. Demand for ATP, Cytosolic
   ATP + H2O => ADP + H+ + phosphate  (cytosol)

2. DNA replication
   => DNA replication  (cytosol)
   Genes: unknown gene and C802_RS02310 and C802_RS01760 and C802_RS03160 and C802_RS02375 and C802_RS15895 and C802_RS18855 and C802_RS18065 and unknown gene and C802_RS09445 and C802_RS01485 and C802_RS18305 and C802_RS11165 and C802_RS04630 and (C802_RS02805 or C802_RS03725 or C802_RS02530 or C802_RS00630 or C802_RS16380 or C802_RS15555) and unknown genes and C802_RS02335 and unknown gene and C802_RS05080 and C802_RS05315 and unknown genes

3. Protein biosynthesis
   => Protein biosynthesis  (cytosol)
   Genes: C802_RS17525 and unknown gene and C802_RS00410 and C802_RS17530 and unknown gene and C802_RS21125 and C802_RS17515 and C802_RS01945 and unknown genes and C802_RS17630 and C802_RS17505 and C802_RS10500 and C802_RS13250 and C802_RS14765 and C802_RS06635 and C802_RS09475 and C802_RS08465 and C802_RS20580 and C802_RS17565 and C802_RS17700 and C802_RS17520 and C802_RS17575 and C802_RS15185 and C802_RS17455 and C802_RS17475 and C802_RS18060 and C802_RS12110 and C802_RS03140 and C802_RS13300 and C802_RS17560 and C802_RS17555 and C802_RS17500 and C802_RS17580 and C802_RS05020 and C802_RS17585 and C802_RS00400 and unknown gene and C802_RS22920 and C802_RS06970 and C802_RS17570 and C802_RS16015 and C802_RS17495 and C802_RS22820 and C802_RS19295 and C802_RS03660 and C802_RS20255 and C802_RS17545 and C802_RS05025 and C802_RS08455 and C802_RS17470 and C802_RS17550 and C802_RS11490 and C802_RS17635 and C802_RS08450 and C802_RS02465 and C802_RS00405 and C802_RS17535 and C802_RS13490 and C802_RS17605 and C802_RS17640 and C802_RS17510 and C802_RS11200 and C802_RS19130 and C802_RS05245 and C802_RS17465 and C802_RS17595 and unknown gene and C802_RS13305 and C802_RS05030 and C802_RS16745 and C802_RS17610 and C802_RS17540 and C802_RS05935 and C802_RS17590 and C802_RS13295 and C802_RS02460

4. RNA transcription
   => RNA transcription  (cytosol)
   Genes: C802_RS17625 and unknown gene and C802_RS02330 and unknown gene and C802_RS08280 and C802_RS19145 and C802_RS13420 and C802_RS18235 and C802_RS17460 and C802_RS20420 and unknown gene and C802_RS17620 and unknown gene

Boundary reactions, cytosol, leaves the system: 4-Hydroxy-benzyl alcohol; 5-deoxyribose.

Boundary reactions, cytosol, both ways: 4,5-dihydroxy-2,3-pentanedione; Produced biomass.

Boundary reactions, extracellular space, both ways: 1,2-Diacyl-sn-glycerol (dioctadecanoyl, n-C18:0); meso-2,6-Diaminoheptanedioate; 4-Aminobenzoate; Acetate; Adenine; Adenosine; Adenosylcobalamin; L-alanine; L-arabinose; Arabinotriose; L-arginine; L-asparagine; L-aspartate; Biotin; benzoate; Benzamide; calcium(2+); Cob(I)alamin; Cob(II)alamin; Cadmium; cholesterol; Citrate; Chloride; Carbon dioxide; Co2+; chromate; Cu2+; L-cysteine; Fe2+; Fe3+; Folate; Formate; Fumarate; D-Galactose; galactitol; D-Galacturonate; D-glucose; D-glucuronate; L-glutamine; L-glutamate; Glycine; Glycerol; Oxidized glutathione; Guanine; proton; Hydrogen; Water; Hg2+; L-histidine; Hypoxanthine; L-isoleucine; Inosine; Isobutyrate, 2-Methylpropanoate; Isocaproate; Isovalerate, 3-Methylbutanoate; potassium; D-lactate; L-lactate; Lactose; L-leucine; L-lysine; Maltose; mannotriose (beta-1,4); Melibiose; L-methionine; magnesium; Mn2+; Menaquinone 8; Sodium; Nicotinate; Nicotinamide; Ammonium; Nitrate; O2; Orotate; Lead; L-phenylalanine; Protoheme; hydrogenphosphate; (R)-Pantothenate; Propionate; Diphosphate; L-proline; Putrescine; Pyridoxamine; Pyridoxal; Pyridoxal 5-phosphate; Pyridoxine; Pyruvate; Riboflavin; L-Rhamnose; L-serine; Siroheme; sulfate; Spermidine; Succinate; Thiamin; L-threonine; Thymidine; L-tryptophan; thiosulfate(2-); tetradecanoate (n-C14:0); L-tyrosine; uracil; Urea; L-valine; Xanthine; xanthosine; aldehydo-D-xylose; Zinc.

Genes: C802_RS02310, C802_RS01760, C802_RS03160, C802_RS02375, C802_RS15895, C802_RS18855, C802_RS18065, C802_RS09445, C802_RS01485, C802_RS18305, C802_RS11165, C802_RS04630, C802_RS02805, C802_RS03725, C802_RS02530, C802_RS00630, C802_RS16380, C802_RS15555, C802_RS02335, C802_RS05080, C802_RS05315, C802_RS17525, C802_RS00410, C802_RS17530, C802_RS21125, C802_RS17515, C802_RS01945, C802_RS17630, C802_RS17505, C802_RS10500, C802_RS13250, C802_RS14765, C802_RS06635, C802_RS09475, C802_RS08465, C802_RS20580, C802_RS17565, C802_RS17700, C802_RS17520, C802_RS17575, C802_RS15185, C802_RS17455, C802_RS17475, C802_RS18060, C802_RS12110, C802_RS03140, C802_RS13300, C802_RS17560, C802_RS17555, C802_RS17500, C802_RS17580, C802_RS05020, C802_RS17585, C802_RS00400, C802_RS22920, C802_RS06970, C802_RS17570, C802_RS16015, C802_RS17495, C802_RS22820, C802_RS19295, C802_RS03660, C802_RS20255, C802_RS17545, C802_RS05025, C802_RS08455, C802_RS17470, C802_RS17550, C802_RS11490, C802_RS17635, C802_RS08450, C802_RS02465, C802_RS00405, C802_RS17535, C802_RS13490, C802_RS17605, C802_RS17640, C802_RS17510, C802_RS11200, C802_RS19130, C802_RS05245, C802_RS17465, C802_RS17595, C802_RS13305, C802_RS05030, C802_RS16745, C802_RS17610, C802_RS17540, C802_RS05935, C802_RS17590, C802_RS13295, C802_RS02460, C802_RS17625, C802_RS02330, C802_RS08280, C802_RS19145, C802_RS13420, C802_RS18235, C802_RS17460, C802_RS20420, C802_RS17620